Viral life cycle - HIV-1 - Pandoraea pnomenusa 3kgm
KEGG pathway ppk03250
Organism: Pandoraea pnomenusa 3kgm (Prokaryotes > Bacteria > Betaproteobacteria > Pandoraea)
Genes are placed on KEGG's reference pathway by orthology. The organism may not use every step.
Class: Genetic Information Processing > Information processing in viruses

Genes
  U875_14745: peptidylprolyl isomerase [K03767; EC 5.2.1.8]
